A KEGG organism pathway
Organism: Pontivivens ytuae (Prokaryotes > Bacteria > Alphaproteobacteria > Pontivivens)
Derived from the reference map by orthology, which does not show that the pathway is active here.

[Reaction sequence 1]
(1) Acetyl-CoA <=> Acetoacetyl-CoA. 2 Acetyl-CoA <=> CoA + Acetoacetyl-CoA (R00238, EC 2.3.1.16, 2.3.1.9). Catalysed by acetyl-CoA C-acetyltransferase: I0K15_00885, I0K15_01355, I0K15_03900, I0K15_04510, I0K15_04710.
(2) Acetoacetyl-CoA <=> (R)-3-Hydroxybutanoyl-CoA. (R)-3-Hydroxybutanoyl-CoA + NADP+ <=> Acetoacetyl-CoA + NADPH + H+ (R01977, EC 1.1.1.36). Catalysed by acetoacetyl-CoA reductase: phbB (I0K15_04715).
(3) (R)-3-Hydroxybutanoyl-CoA <=> Crotonoyl-CoA. (R)-3-Hydroxybutanoyl-CoA <=> Crotonoyl-CoA + H2O (R03027, EC 4.2.1.55). Catalysed by 3-hydroxybutyryl-CoA dehydratase: I0K15_08765.
(4) Crotonoyl-CoA => (2S)-Ethylmalonyl-CoA. (2S)-Ethylmalonyl-CoA + NADP+ <=> Crotonoyl-CoA + CO2 + NADPH + H+ (R09291, EC 1.3.1.85). Catalysed by crotonyl-CoA carboxylase/reductase: ccrA (I0K15_10720).
(5) (2S)-Ethylmalonyl-CoA <=> (2R)-Ethylmalonyl-CoA (R09979, EC 5.1.99.1). Catalysed by methylmalonyl-CoA/ethylmalonyl-CoA epimerase: mce (I0K15_03675).
(6) (2R)-Ethylmalonyl-CoA <=> (2S)-Methylsuccinyl-CoA (R09292, EC 5.4.99.63). Catalysed by ethylmalonyl-CoA mutase: I0K15_10705.
(7) (2S)-Methylsuccinyl-CoA => 2-Methylfumaryl-CoA. (2S)-Methylsuccinyl-CoA + Electron-transferring flavoprotein <=> 2-Methylfumaryl-CoA + Reduced electron-transferring flavoprotein (R09293, EC 1.3.8.12). Catalysed by (2S)-methylsuccinyl-CoA dehydrogenase: I0K15_01150.
(8) 2-Methylfumaryl-CoA <=> L-erythro-3-Methylmalyl-CoA. L-erythro-3-Methylmalyl-CoA <=> 2-Methylfumaryl-CoA + H2O (R05076, EC 4.2.1.148). Catalysed by 2-methylfumaryl-CoA hydratase: I0K15_13755.
(9) L-erythro-3-Methylmalyl-CoA <=> Propanoyl-CoA + Glyoxylate. Propanoyl-CoA + Glyoxylate <=> L-erythro-3-Methylmalyl-CoA (R00934, EC 4.1.3.24). Catalysed by malyl-CoA/(S)-citramalyl-CoA lyase: I0K15_04605.
(10) Glyoxylate <=> L-Malyl-CoA. L-Malyl-CoA <=> Acetyl-CoA + Glyoxylate (R00473, EC 4.1.3.24). Catalysed by malyl-CoA/(S)-citramalyl-CoA lyase: I0K15_04605.
(11) L-Malyl-CoA => (S)-Malate. L-Malyl-CoA + H2O <=> (S)-Malate + CoA (R10612, EC 3.1.2.30). Catalysed by (3S)-malyl-CoA thioesterase: I0K15_13770.
(12) From the product of step 9: Propanoyl-CoA => (S)-Methylmalonyl-CoA. ATP + Propanoyl-CoA + HCO3- <=> ADP + Orthophosphate + (S)-Methylmalonyl-CoA (R01859, EC 6.4.1.3). Catalysed by propionyl-CoA carboxylase alpha subunit: accC (I0K15_05180); propionyl-CoA carboxylase beta subunit: I0K15_05220.
(13) (S)-Methylmalonyl-CoA => (R)-Methylmalonyl-CoA. (R)-Methylmalonyl-CoA <=> (S)-Methylmalonyl-CoA (R02765, EC 5.1.99.1). Catalysed by methylmalonyl-CoA/ethylmalonyl-CoA epimerase: mce.
(14) (R)-Methylmalonyl-CoA <=> Succinyl-CoA (R00833, EC 5.4.99.2). Catalysed by methylmalonyl-CoA mutase: scpA (I0K15_05150).

[Reaction sequence 2]
(1) Acetyl-CoA + Oxaloacetate <=> Citrate. Citrate + CoA <=> Acetyl-CoA + H2O + Oxaloacetate (R00351, EC 2.3.3.1). Catalysed by citrate synthase: gltA (I0K15_19780).
(2) Citrate => Isocitrate. Citrate <=> cis-Aconitate + H2O (R01325, EC 4.2.1.3). Catalysed by aconitate hydratase A / 2-methylisocitrate dehydratase: acnA (I0K15_02630). Then: Isocitrate <=> cis-Aconitate + H2O (R01900, EC 4.2.1.3). Catalysed by aconitate hydratase A / 2-methylisocitrate dehydratase: acnA. Alternatively: Citrate <=> Isocitrate (R01324, EC 4.2.1.3). Catalysed by aconitate hydratase A / 2-methylisocitrate dehydratase: acnA.
(3) Isocitrate => 2-Oxoglutarate. Isocitrate + NADP+ <=> Oxalosuccinate + NADPH + H+ (R01899, EC 1.1.1.42). Catalysed by isocitrate dehydrogenase: I0K15_17855. Then: Oxalosuccinate <=> 2-Oxoglutarate + CO2 (R00268, EC 1.1.1.42). Catalysed by isocitrate dehydrogenase: I0K15_17855. Alternatively: Isocitrate + NADP+ <=> 2-Oxoglutarate + CO2 + NADPH + H+ (R00267, EC 1.1.1.42). Catalysed by isocitrate dehydrogenase: I0K15_17855.
(4) 2-Oxoglutarate + Enzyme N6-(lipoyl)lysine => [Dihydrolipoyllysine-residue succinyltransferase] S-succinyldihydrolipoyllysine. 2-Oxoglutarate + Thiamin diphosphate <=> 3-Carboxy-1-hydroxypropyl-ThPP + CO2 (R00621, EC 1.2.4.2). Catalysed by 2-oxoglutarate dehydrogenase E1 component: I0K15_05630. Then: 3-Carboxy-1-hydroxypropyl-ThPP + Enzyme N6-(lipoyl)lysine <=> [Dihydrolipoyllysine-residue succinyltransferase] S-succinyldihydrolipoyllysine + Thiamin diphosphate (R03316, EC 1.2.4.2). Catalysed by 2-oxoglutarate dehydrogenase E1 component: I0K15_05630. Alternatively: 2-Oxoglutarate + Enzyme N6-(lipoyl)lysine <=> [Dihydrolipoyllysine-residue succinyltransferase] S-succinyldihydrolipoyllysine + CO2 (R01700, EC 1.2.4.2). Catalysed by 2-oxoglutarate dehydrogenase E1 component: I0K15_05630.
(5) [Dihydrolipoyllysine-residue succinyltransferase] S-succinyldihydrolipoyllysine => Succinyl-CoA + Enzyme N6-(dihydrolipoyl)lysine. Succinyl-CoA + Enzyme N6-(dihydrolipoyl)lysine <=> CoA + [Dihydrolipoyllysine-residue succinyltransferase] S-succinyldihydrolipoyllysine (R02570, EC 2.3.1.61). Catalysed by 2-oxoglutarate dehydrogenase E2 component (dihydrolipoamide succinyltransferase): odhB (I0K15_05640).
(6) Enzyme N6-(dihydrolipoyl)lysine => Enzyme N6-(lipoyl)lysine. Enzyme N6-(dihydrolipoyl)lysine + NAD+ <=> Enzyme N6-(lipoyl)lysine + NADH + H+ (R07618, EC 1.8.1.4). Catalysed by dihydrolipoyl dehydrogenase: lpdA (I0K15_05655), lpdA (I0K15_17885).
(7) Succinyl-CoA <=> Succinate. ATP + Succinate + CoA <=> ADP + Orthophosphate + Succinyl-CoA (R00405, EC 6.2.1.5). Catalysed by succinyl-CoA synthetase alpha subunit: sucD (I0K15_05620); succinyl-CoA synthetase beta subunit: sucC (I0K15_05605).
(8) Succinate <=> Fumarate. Quinone + Succinate <=> Hydroquinone + Fumarate (R02164, EC 1.3.5.1). Catalysed by succinate dehydrogenase flavoprotein subunit: I0K15_13735; succinate dehydrogenase iron-sulfur subunit: I0K15_13720; succinate dehydrogenase cytochrome b subunit: sdhC (I0K15_13745); succinate dehydrogenase membrane anchor subunit: sdhD (I0K15_13740).
(9) Fumarate <=> (S)-Malate. (S)-Malate <=> Fumarate + H2O (R01082, EC 4.2.1.2). Catalysed by fumarate hydratase, class II: fumC (I0K15_04275).
(10) (S)-Malate <=> Oxaloacetate. (S)-Malate + NAD+ <=> Oxaloacetate + NADH + H+ (R00342, EC 1.1.1.37). Catalysed by malate dehydrogenase: mdh (I0K15_13790).

[Reaction sequence 3]
(1) Glycerone phosphate <=> D-Glyceraldehyde 3-phosphate. D-Glyceraldehyde 3-phosphate <=> Glycerone phosphate (R01015, EC 5.3.1.1). Catalysed by triosephosphate isomerase (TIM): I0K15_03040.
(2) D-Glyceraldehyde 3-phosphate <=> 3-Phospho-D-glyceroyl phosphate. D-Glyceraldehyde 3-phosphate + Orthophosphate + NAD+ <=> 3-Phospho-D-glyceroyl phosphate + NADH + H+ (R01061, EC 1.2.1.12). Catalysed by glyceraldehyde 3-phosphate dehydrogenase (phosphorylating): gap (I0K15_19190).
(3) 3-Phospho-D-glyceroyl phosphate <=> 3-Phospho-D-glycerate. ATP + 3-Phospho-D-glycerate <=> ADP + 3-Phospho-D-glyceroyl phosphate (R01512, EC 2.7.2.3). Catalysed by phosphoglycerate kinase: I0K15_18730.
(4) 3-Phospho-D-glycerate <=> 2-Phospho-D-glycerate. 2-Phospho-D-glycerate <=> 3-Phospho-D-glycerate (R01518, EC 5.4.2.12). Catalysed by 2,3-bisphosphoglycerate-independent phosphoglycerate mutase: I0K15_14585.
(5) 2-Phospho-D-glycerate <=> Phosphoenolpyruvate. 2-Phospho-D-glycerate <=> Phosphoenolpyruvate + H2O (R00658, EC 4.2.1.11). Catalysed by enolase 1/2/3: eno (I0K15_18315).
(6) Phosphoenolpyruvate => Pyruvate. ATP + Pyruvate <=> ADP + Phosphoenolpyruvate (R00200, EC 2.7.1.40). Catalysed by pyruvate kinase: pyk (I0K15_13345).

[Reaction sequence 4]
(1) D-Fructose 6-phosphate + D-Glyceraldehyde 3-phosphate <=> D-Erythrose 4-phosphate + D-Xylulose 5-phosphate (R01067, EC 2.2.1.1). Catalysed by transketolase: I0K15_12380, I0K15_12385, tkt (I0K15_18750).
(2) D-Erythrose 4-phosphate + D-Fructose 6-phosphate <=> Sedoheptulose 7-phosphate + D-Glyceraldehyde 3-phosphate. Sedoheptulose 7-phosphate + D-Glyceraldehyde 3-phosphate <=> D-Erythrose 4-phosphate + D-Fructose 6-phosphate (R08575, EC 2.2.1.2). Catalysed by transaldolase: fsa (I0K15_13070).
(3) Sedoheptulose 7-phosphate + D-Glyceraldehyde 3-phosphate <=> D-Ribose 5-phosphate + D-Xylulose 5-phosphate (R01641, EC 2.2.1.1). Catalysed by transketolase: I0K15_12380, I0K15_12385, tkt.
(4) D-Xylulose 5-phosphate <=> D-Ribulose 5-phosphate. D-Ribulose 5-phosphate <=> D-Xylulose 5-phosphate (R01529, EC 5.1.3.1). Catalysed by ribulose-phosphate 3-epimerase: I0K15_00715.
(5) D-Ribulose 5-phosphate <=> D-Ribose 5-phosphate. D-Ribose 5-phosphate <=> D-Ribulose 5-phosphate (R01056, EC 5.3.1.6). Catalysed by ribose 5-phosphate isomerase A: rpiA (I0K15_16985).

[Reaction sequence 5]
(1) beta-D-Glucose 6-phosphate => D-Glucono-1,5-lactone 6-phosphate. beta-D-Glucose 6-phosphate + NADP+ <=> D-Glucono-1,5-lactone 6-phosphate + NADPH + H+ (R02736, EC 1.1.1.363, 1.1.1.49). Catalysed by glucose-6-phosphate 1-dehydrogenase: zwf (I0K15_11320).
(2) D-Glucono-1,5-lactone 6-phosphate => 6-Phospho-D-gluconate. D-Glucono-1,5-lactone 6-phosphate + H2O <=> 6-Phospho-D-gluconate (R02035, EC 3.1.1.31). Catalysed by 6-phosphogluconolactonase: pgl (I0K15_11325).
(3) 6-Phospho-D-gluconate => 2-Dehydro-3-deoxy-6-phospho-D-gluconate. 6-Phospho-D-gluconate <=> 2-Dehydro-3-deoxy-6-phospho-D-gluconate + H2O (R02036, EC 4.2.1.12). Catalysed by phosphogluconate dehydratase: I0K15_00610.
(4) 2-Dehydro-3-deoxy-6-phospho-D-gluconate <=> D-Glyceraldehyde 3-phosphate + Pyruvate (R05605, EC 4.1.2.14). Catalysed by 2-dehydro-3-deoxyphosphogluconate aldolase / (4S)-4-hydroxy-2-oxoglutarate aldolase: eda (I0K15_00615).

[Reaction sequence 6]
(1) Glycine + Lipoylprotein <=> [Protein]-S8-aminomethyldihydrolipoyllysine + CO2 (R03425, EC 1.4.4.2). Catalysed by glycine cleavage system P protein (glycine dehydrogenase): gcvP (I0K15_07225).
(2) [Protein]-S8-aminomethyldihydrolipoyllysine + Tetrahydrofolate <=> Dihydrolipoylprotein + 5,10-Methylenetetrahydrofolate + Ammonia (R04125, EC 2.1.2.10). Catalysed by glycine cleavage system T protein (aminomethyltransferase): gcvT (I0K15_07215).
(3) Dihydrolipoylprotein => Lipoylprotein. Dihydrolipoylprotein + NAD+ <=> Lipoylprotein + NADH + H+ (R03815, EC 1.8.1.4). Catalysed by dihydrolipoyl dehydrogenase: lpdA.
(4) From the substrate of step 2: Glycine + Tetrahydrofolate => Ammonia + 5,10-Methylenetetrahydrofolate. Glycine + Tetrahydrofolate + NAD+ <=> 5,10-Methylenetetrahydrofolate + Ammonia + CO2 + NADH + H+ (R01221, EC 1.4.1.27). Catalysed by glycine cleavage system P protein (glycine dehydrogenase): gcvP; dihydrolipoyl dehydrogenase: lpdA; glycine cleavage system T protein (aminomethyltransferase): gcvT; glycine cleavage system H protein: gcvH (I0K15_07220).

[Reaction sequence 7]
(1) 3-Phospho-D-glycerate => 3-Phosphonooxypyruvate. 3-Phospho-D-glycerate + NAD+ <=> 3-Phosphonooxypyruvate + NADH + H+ (R01513, EC 1.1.1.95). Catalysed by D-3-phosphoglycerate dehydrogenase / 2-oxoglutarate reductase: I0K15_16285, I0K15_20015.
(2) 3-Phosphonooxypyruvate => O-Phospho-L-serine. O-Phospho-L-serine + 2-Oxoglutarate <=> 3-Phosphonooxypyruvate + L-Glutamate (R04173, EC 2.6.1.52). Catalysed by phosphoserine aminotransferase: I0K15_20020.
(3) O-Phospho-L-serine => L-Serine. O-Phospho-L-serine + H2O <=> L-Serine + Orthophosphate (R00582, EC 3.1.3.3). Catalysed by phosphoserine phosphatase: serB (I0K15_16475).

[Reaction sequence 8]
(1) L-Serine => O-Acetyl-L-serine. L-Serine + Acetyl-CoA <=> O-Acetyl-L-serine + CoA (R00586, EC 2.3.1.30). Catalysed by serine O-acetyltransferase: cysE (I0K15_18670).
(2) O-Acetyl-L-serine + Hydrogen sulfide => L-Cysteine. O-Acetyl-L-serine + Hydrogen sulfide <=> L-Cysteine + Acetate (R00897, EC 2.5.1.47). Catalysed by cysteine synthase: I0K15_00525.

[Reaction sequence 9]
(1) (S)-Malate <=> Pyruvate + CO2. (S)-Malate + NADP+ <=> Pyruvate + CO2 + NADPH + H+ (R00216, EC 1.1.1.40). Catalysed by malate dehydrogenase (oxaloacetate-decarboxylating)(NADP+): I0K15_05130, I0K15_09180.
(2) Pyruvate => Phosphoenolpyruvate. ATP + Pyruvate + Orthophosphate <=> AMP + Phosphoenolpyruvate + Diphosphate (R00206, EC 2.7.9.1). Catalysed by pyruvate, orthophosphate dikinase: I0K15_03375.

[Reaction sequence 10 (genes listed for only part of it)]
(1) Acetyl-CoA => Malonyl-CoA. ATP + Acetyl-CoA + HCO3- <=> ADP + Orthophosphate + Malonyl-CoA (R00742, EC 6.4.1.2). Catalysed by acetyl-CoA carboxylase, biotin carboxylase subunit: accC (I0K15_15930); acetyl-CoA carboxylase carboxyl transferase subunit alpha: I0K15_04630; acetyl-CoA carboxylase carboxyl transferase subunit beta: I0K15_13810; acetyl-CoA carboxylase biotin carboxyl carrier protein: accB (I0K15_15935).
(2) Malonyl-CoA => 3-Oxopropanoate. Reaction R00740. No gene is listed for this step.
(3) 3-Oxopropanoate => 3-Hydroxypropanoate. Reaction R09289. No gene is listed for this step.
(4) 3-Hydroxypropanoate => 3-Hydroxypropionyl-CoA. Reaction R09286. No gene is listed for this step.
(5) 3-Hydroxypropionyl-CoA => Propenoyl-CoA. 3-Hydroxypropionyl-CoA <=> Propenoyl-CoA + H2O (R03045, EC 4.2.1.17). Catalysed by 3-hydroxyacyl-CoA dehydrogenase / enoyl-CoA hydratase / 3-hydroxybutyryl-CoA epimerase: I0K15_00905.
(6) Propenoyl-CoA => Propanoyl-CoA. Reaction R00919. No gene is listed for this step.
(7) Propanoyl-CoA => (S)-Methylmalonyl-CoA. Reaction R01859 (accC, I0K15_05220), as in step 12 of reaction sequence 1.
(8) (S)-Methylmalonyl-CoA => (R)-Methylmalonyl-CoA. Reaction R02765 (mce), as in step 13 of reaction sequence 1.
(9) (R)-Methylmalonyl-CoA => Succinyl-CoA. Reaction R00833 (scpA), as in step 14 of reaction sequence 1.
(10) Succinyl-CoA <=> Succinate. Reaction R00406. No gene is listed for this step.
(11) Succinate <=> Fumarate. Reaction R02164 (I0K15_13735, I0K15_13720, sdhC, sdhD), as in step 8 of reaction sequence 2.
(12) Fumarate <=> (S)-Malate. Reaction R01082 (fumC), as in step 9 of reaction sequence 2.
(13) (S)-Malate <=> L-Malyl-CoA. Reaction R00406. No gene is listed for this step.
(14) L-Malyl-CoA <=> Acetyl-CoA + Glyoxylate. Reaction R00473 (I0K15_04605), as in step 10 of reaction sequence 1.
(15) From the product of step 6: Propanoyl-CoA <=> L-erythro-3-Methylmalyl-CoA. Reaction R00934 (I0K15_04605), as in step 9 of reaction sequence 1.
(16) L-erythro-3-Methylmalyl-CoA <=> 2-Methylfumaryl-CoA. Reaction R05076 (I0K15_13755), as in step 8 of reaction sequence 1.
(17) 2-Methylfumaryl-CoA => 3-Methylfumaryl-CoA. Reaction R09283. No gene is listed for this step.
(18) 3-Methylfumaryl-CoA => (3S)-Citramalyl-CoA. 3-Methylfumaryl-CoA + H2O <=> (3S)-Citramalyl-CoA (R09282, EC 4.2.1.153). Catalysed by 3-methylfumaryl-CoA hydratase: I0K15_19130.
(19) (3S)-Citramalyl-CoA <=> Acetyl-CoA + Pyruvate (R00237, EC 4.1.3.25). Catalysed by malyl-CoA/(S)-citramalyl-CoA lyase: I0K15_04605.

[Reaction sequence 11 (genes listed for only part of it)]
(1) CO2 + D-Ribulose 1,5-bisphosphate => 3-Phospho-D-glycerate. Reaction R00024. No gene is listed for this step.
(2) 3-Phospho-D-glycerate <=> 3-Phospho-D-glyceroyl phosphate. Reaction R01512 (I0K15_18730), as in step 3 of reaction sequence 3.
(3) 3-Phospho-D-glyceroyl phosphate <=> D-Glyceraldehyde 3-phosphate. Reaction R01061 (gap), as in step 2 of reaction sequence 3.
(4) D-Glyceraldehyde 3-phosphate <=> Glycerone phosphate. Reaction R01015 (I0K15_03040), as in step 1 of reaction sequence 3.
(5) D-Glyceraldehyde 3-phosphate + Glycerone phosphate <=> D-Fructose 1,6-bisphosphate. D-Fructose 1,6-bisphosphate <=> Glycerone phosphate + D-Glyceraldehyde 3-phosphate (R01068, EC 4.1.2.13). Catalysed by fructose-bisphosphate aldolase, class II: I0K15_20605; fructose-bisphosphate aldolase, class I: I0K15_18720.
(6) D-Fructose 1,6-bisphosphate => D-Fructose 6-phosphate. D-Fructose 1,6-bisphosphate + H2O <=> D-Fructose 6-phosphate + Orthophosphate (R00762, EC 3.1.3.11). Catalysed by fructose-1,6-bisphosphatase II / sedoheptulose-1,7-bisphosphatase: glpX (I0K15_13680).
(7) D-Fructose 6-phosphate + D-Glyceraldehyde 3-phosphate <=> D-Erythrose 4-phosphate + D-Xylulose 5-phosphate. Reaction R01067 (I0K15_12380, I0K15_12385, tkt), as in step 1 of reaction sequence 4.
(8) D-Erythrose 4-phosphate + Glycerone phosphate => Sedoheptulose 1,7-bisphosphate. Sedoheptulose 1,7-bisphosphate <=> Glycerone phosphate + D-Erythrose 4-phosphate (R01829, EC 4.1.2.13). Catalysed by fructose-bisphosphate aldolase, class II: I0K15_20605; fructose-bisphosphate aldolase, class I: I0K15_18720.
(9) From the product of step 7: D-Erythrose 4-phosphate + D-Fructose 6-phosphate <=> Sedoheptulose 7-phosphate + D-Glyceraldehyde 3-phosphate. Reaction R08575 (fsa), as in step 2 of reaction sequence 4.
(10) From the product of step 8: Sedoheptulose 1,7-bisphosphate => Sedoheptulose 7-phosphate. Sedoheptulose 1,7-bisphosphate + H2O <=> Sedoheptulose 7-phosphate + Orthophosphate (R01845, EC 3.1.3.11, 3.1.3.37). Catalysed by fructose-1,6-bisphosphatase II / sedoheptulose-1,7-bisphosphatase: glpX.
(11) Sedoheptulose 7-phosphate + D-Glyceraldehyde 3-phosphate <=> D-Ribose 5-phosphate + D-Xylulose 5-phosphate. Reaction R01641 (I0K15_12380, I0K15_12385, tkt), as in step 3 of reaction sequence 4.
(12) D-Ribose 5-phosphate <=> D-Ribulose 5-phosphate. Reaction R01056 (rpiA), as in step 5 of reaction sequence 4.
(13) From the product of step 11: D-Xylulose 5-phosphate <=> D-Ribulose 5-phosphate. Reaction R01529 (I0K15_00715), as in step 4 of reaction sequence 4.
(14) D-Ribulose 5-phosphate => D-Ribulose 1,5-bisphosphate. Reaction R01523. No gene is listed for this step.

[Reaction sequence 12 (genes listed for only part of it)]
(1) beta-D-Glucose 6-phosphate => D-Glucono-1,5-lactone 6-phosphate. Reaction R02736 (zwf), as in step 1 of reaction sequence 5. Alternatively: beta-D-Glucose 6-phosphate + NAD+ <=> D-Glucono-1,5-lactone 6-phosphate + NADH + H+ (R10907, EC 1.1.1.363). Catalysed by glucose-6-phosphate 1-dehydrogenase: zwf.
(2) D-Glucono-1,5-lactone 6-phosphate => 6-Phospho-D-gluconate. Reaction R02035 (pgl), as in step 2 of reaction sequence 5.
(3) 6-Phospho-D-gluconate => D-Ribulose 5-phosphate. Reaction R01528 or R10221. No gene is listed for this step.
(4) D-Ribulose 5-phosphate <=> D-Xylulose 5-phosphate. Reaction R01529 (I0K15_00715), as in step 4 of reaction sequence 4.
(5) From the product of step 3: D-Ribulose 5-phosphate <=> D-Ribose 5-phosphate. Reaction R01056 (rpiA), as in step 5 of reaction sequence 4.
(6) D-Ribose 5-phosphate + D-Xylulose 5-phosphate <=> Sedoheptulose 7-phosphate + D-Glyceraldehyde 3-phosphate. Reaction R01641 (I0K15_12380, I0K15_12385, tkt), as in step 3 of reaction sequence 4.
(7) Sedoheptulose 7-phosphate + D-Glyceraldehyde 3-phosphate <=> D-Erythrose 4-phosphate + D-Fructose 6-phosphate. Reaction R08575 (fsa), as in step 2 of reaction sequence 4.
(8) D-Erythrose 4-phosphate + D-Xylulose 5-phosphate <=> D-Fructose 6-phosphate + D-Glyceraldehyde 3-phosphate. Reaction R01067 (I0K15_12380, I0K15_12385, tkt), as in step 1 of reaction sequence 4.
(9) D-Fructose 6-phosphate <=> alpha-D-Glucose 6-phosphate. alpha-D-Glucose 6-phosphate <=> D-Fructose 6-phosphate (R13199, EC 5.3.1.9). Catalysed by glucose-6-phosphate isomerase: pgi (I0K15_08785).
(10) alpha-D-Glucose 6-phosphate <=> beta-D-Glucose 6-phosphate (R02739, EC 5.3.1.9). Catalysed by glucose-6-phosphate isomerase: pgi.

[Reaction sequence 13 (genes listed for only part of it)]
(1) Glycine => L-Serine. 5,10-Methylenetetrahydrofolate + Glycine + H2O <=> Tetrahydrofolate + L-Serine (R00945, EC 2.1.2.1). Catalysed by glycine hydroxymethyltransferase: I0K15_03485.
(2) L-Serine => Hydroxypyruvate. L-Serine + Glyoxylate <=> Hydroxypyruvate + Glycine (R00588, EC 2.6.1.45). Catalysed by alanine-glyoxylate transaminase / serine-glyoxylate transaminase / serine-pyruvate transaminase: I0K15_20090.
(3) Hydroxypyruvate => D-Glycerate. Reaction R01388. No gene is listed for this step.
(4) D-Glycerate => 2-Phospho-D-glycerate. D-Glycerate + ATP <=> 2-Phospho-D-glycerate + ADP (R08572, EC 2.7.1.165). Catalysed by glycerate 2-kinase: I0K15_14345.
(5) 2-Phospho-D-glycerate <=> Phosphoenolpyruvate. Reaction R00658 (eno), as in step 5 of reaction sequence 3.
(6) Phosphoenolpyruvate => Oxaloacetate. Reaction R00345. No gene is listed for this step.
(7) Oxaloacetate <=> (S)-Malate. Reaction R00342 (mdh), as in step 10 of reaction sequence 2.
(8) (S)-Malate => L-Malyl-CoA. Reaction R01256. No gene is listed for this step.
(9) L-Malyl-CoA <=> Glyoxylate. Reaction R00473 (I0K15_04605), as in step 10 of reaction sequence 1.
(10) Glyoxylate => Glycine. Reaction R00588 (I0K15_20090), as in step 2 of reaction sequence 13.

[Further reactions]
* Crotonoyl-CoA <=> (S)-3-Hydroxybutanoyl-CoA. (S)-3-Hydroxybutanoyl-CoA <=> Crotonoyl-CoA + H2O (R03026, EC 4.2.1.150, 4.2.1.17). Catalysed by short-chain-enoyl-CoA hydratase: I0K15_08510; 3-hydroxyacyl-CoA dehydrogenase / enoyl-CoA hydratase / 3-hydroxybutyryl-CoA epimerase: I0K15_00905.
* (S)-3-Hydroxybutanoyl-CoA <=> Acetoacetyl-CoA. (S)-3-Hydroxybutanoyl-CoA + NAD+ <=> Acetoacetyl-CoA + NADH + H+ (R01975, EC 1.1.1.35). Catalysed by 3-hydroxyacyl-CoA dehydrogenase / enoyl-CoA hydratase / 3-hydroxybutyryl-CoA epimerase: I0K15_00905; 3-hydroxyacyl-CoA dehydrogenase: I0K15_11330.
* Pyruvate => Oxaloacetate. ATP + Pyruvate + HCO3- <=> ADP + Orthophosphate + Oxaloacetate (R00344, EC 6.4.1.1). Catalysed by pyruvate carboxylase: pyc (I0K15_12530).
* D-Fructose 6-phosphate => D-Fructose 1,6-bisphosphate. ATP + D-Fructose 6-phosphate <=> ADP + D-Fructose 1,6-bisphosphate (R00756, EC 2.7.1.11). Catalysed by 6-phosphofructokinase 2: I0K15_20120.
* Glyoxylate + L-Glutamate => 2-Oxoglutarate + Glycine. Glycine + 2-Oxoglutarate <=> Glyoxylate + L-Glutamate (R00372, EC 2.6.1.44). Catalysed by alanine-glyoxylate transaminase / serine-glyoxylate transaminase / serine-pyruvate transaminase: I0K15_20090.
* Glyoxylate => Glycine. L-Alanine + Glyoxylate <=> Pyruvate + Glycine (R00369, EC 2.6.1.44). Catalysed by alanine-glyoxylate transaminase / serine-glyoxylate transaminase / serine-pyruvate transaminase: I0K15_20090.
* Acetate <=> Acetyl phosphate. ATP + Acetate <=> ADP + Acetyl phosphate (R00315, EC 2.7.2.1). Catalysed by acetate kinase: I0K15_07125.
* Acetate => Acetyl-CoA. ATP + Acetate + CoA <=> AMP + Diphosphate + Acetyl-CoA (R00235, EC 6.2.1.1). Catalysed by acetyl-CoA synthetase: acs (I0K15_01415), I0K15_15385.
* Formate + Tetrahydrofolate => 10-Formyltetrahydrofolate. Tetrahydrofolate + Formate + ATP <=> ADP + Orthophosphate + 10-Formyltetrahydrofolate (R00943, EC 6.3.4.3). Catalysed by formate--tetrahydrofolate ligase: I0K15_08080.
* 10-Formyltetrahydrofolate => 5,10-Methenyltetrahydrofolate. 5,10-Methenyltetrahydrofolate + H2O <=> 10-Formyltetrahydrofolate + H+ (R01655, EC 3.5.4.9). Catalysed by methylenetetrahydrofolate dehydrogenase (NADP+) / methenyltetrahydrofolate cyclohydrolase: folD (I0K15_08075).
* 5,10-Methenyltetrahydrofolate => 5,10-Methylenetetrahydrofolate. 5,10-Methylenetetrahydrofolate + NADP+ <=> 5,10-Methenyltetrahydrofolate + NADPH (R01220, EC 1.5.1.5). Catalysed by methylenetetrahydrofolate dehydrogenase (NADP+) / methenyltetrahydrofolate cyclohydrolase: folD.
* 5,10-Methylenetetrahydrofolate => 5-Methyltetrahydrofolate. 5-Methyltetrahydrofolate + NAD+ <=> 5,10-Methylenetetrahydrofolate + NADH + H+ (R07168, EC 1.5.1.54). Catalysed by methylenetetrahydrofolate reductase (NADH): I0K15_17185, metF (I0K15_17195).
* 3-Oxopropanoate => Acetyl-CoA. 3-Oxopropanoate + CoA + NAD+ <=> Acetyl-CoA + CO2 + NADH + H+ (R00705, EC 1.2.1.18, 1.2.1.27). Catalysed by malonate-semialdehyde dehydrogenase (acetylating) / methylmalonate-semialdehyde dehydrogenase: I0K15_10525, I0K15_11145.
* 3-Oxopropanoate => Acetyl-CoA. 3-Oxopropanoate + CoA + NADP+ <=> Acetyl-CoA + CO2 + NADPH + H+ (R00706, EC 1.2.1.18). Catalysed by malonate-semialdehyde dehydrogenase (acetylating) / methylmalonate-semialdehyde dehydrogenase: I0K15_10525, I0K15_11145.
* Trimethylamine => 2-(Methylthio)ethanesulfonate. Trimethylamine + Coenzyme M <=> 2-(Methylthio)ethanesulfonate + Dimethylamine (R09124, EC 2.1.1.250). Catalysed by trimethylamine---corrinoid protein Co-methyltransferase: I0K15_02045, I0K15_03020.
* Oxaloacetate => Phosphoenolpyruvate. ATP + Oxaloacetate <=> ADP + Phosphoenolpyruvate + CO2 (R00341, EC 4.1.1.49). Catalysed by phosphoenolpyruvate carboxykinase (ATP): I0K15_01125.
* D-Ribose 5-phosphate <=> 5-Phospho-alpha-D-ribose 1-diphosphate. ATP + D-Ribose 5-phosphate <=> AMP + 5-Phospho-alpha-D-ribose 1-diphosphate (R01049, EC 2.7.6.1). Catalysed by ribose-phosphate pyrophosphokinase: I0K15_08825.
* 2-Oxoglutarate <=> L-Glutamate. L-Glutamate + NADP+ + H2O <=> 2-Oxoglutarate + Ammonia + NADPH + H+ (R00248, EC 1.4.1.3). Catalysed by glutamate dehydrogenase (NAD(P)+): I0K15_04445.
* (Z)-But-2-ene-1,2,3-tricarboxylate <=> (2S,3R)-3-Hydroxybutane-1,2,3-tricarboxylate. (2S,3R)-3-Hydroxybutane-1,2,3-tricarboxylate <=> (Z)-But-2-ene-1,2,3-tricarboxylate + H2O (R04425, EC 4.2.1.99). Catalysed by aconitate hydratase A / 2-methylisocitrate dehydratase: acnA.
* (S)-Malate <=> Acetyl-CoA + Glyoxylate. (S)-Malate + CoA <=> Acetyl-CoA + H2O + Glyoxylate (R00472, EC 2.3.3.9). Catalysed by malate synthase: I0K15_01850.
* Pyruvate => Acetyl-CoA. Pyruvate + CoA + NAD+ <=> Acetyl-CoA + CO2 + NADH + H+ (R00209, EC 1.2.1.104). Catalysed by pyruvate dehydrogenase E1 component subunit alpha: pdhA (I0K15_18695); pyruvate dehydrogenase E1 component subunit beta: I0K15_18690; dihydrolipoyl dehydrogenase: lpdA; pyruvate dehydrogenase E2 component (dihydrolipoyllysine-residue acetyltransferase): I0K15_18680.
* (S)-3-Hydroxybutanoyl-CoA <=> Acetoacetyl-CoA. (S)-3-Hydroxybutanoyl-CoA + NADP+ <=> Acetoacetyl-CoA + NADPH + H+ (R01976, EC 1.1.1.157). Catalysed by 3-hydroxybutyryl-CoA dehydrogenase: I0K15_00510.
* 2-Oxoglutarate => Succinyl-CoA. 2-Oxoglutarate + CoA + NAD+ <=> Succinyl-CoA + CO2 + NADH + H+ (R08549, EC 1.2.1.105). Catalysed by 2-oxoglutarate dehydrogenase E1 component: I0K15_05630; dihydrolipoyl dehydrogenase: lpdA; 2-oxoglutarate dehydrogenase E2 component (dihydrolipoamide succinyltransferase): odhB.
* alpha-D-Glucose 6-phosphate <=> beta-D-Fructose 6-phosphate (R02740, EC 5.3.1.9). Catalysed by glucose-6-phosphate isomerase: pgi.
* L-Serine => Ammonia + Pyruvate. L-Serine <=> Pyruvate + Ammonia (R00220, EC 4.3.1.17, 4.3.1.19). Catalysed by L-serine dehydratase: I0K15_13250; threonine dehydratase: I0K15_05480, I0K15_09760.
* Formate => CO2. Formate + NAD+ <=> H+ + CO2 + NADH (R00519, EC 1.17.1.9). Catalysed by formate dehydrogenase major subunit: I0K15_15585, fdhF (I0K15_19110); formate dehydrogenase iron-sulfur subunit: I0K15_15590; formate dehydrogenase subunit gamma: I0K15_15595; formate dehydrogenase beta subunit: I0K15_17045.
* D-Gluconic acid => 6-Phospho-D-gluconate. ATP + D-Gluconic acid <=> ADP + 6-Phospho-D-gluconate (R01737, EC 2.7.1.12). Catalysed by gluconokinase: I0K15_10310.
* Formaldehyde => Formate. S-(Hydroxymethyl)glutathione + NAD+ <=> S-Formylglutathione + NADH + H+ (R06983, EC 1.1.1.284). Catalysed by S-(hydroxymethyl)glutathione dehydrogenase / alcohol dehydrogenase: I0K15_09385, I0K15_12375.

Name of this pathway: Carbon metabolism - Pontivivens ytuae
KEGG pathway poz01200
Class: Pathway map

[Modules complete in this genome]
* Serine biosynthesis, glycerate-3P => serine (M00020)
* Cysteine biosynthesis, serine => cysteine (M00021)
* Citrate cycle, first carbon oxidation, oxaloacetate => 2-oxoglutarate (M00010)
* Citrate cycle, second carbon oxidation, 2-oxoglutarate => oxaloacetate (M00011)
* Glycolysis, core module involving three-carbon compounds (M00002)
* PRPP biosynthesis, ribose-5P => PRPP (M00005)
* Pentose phosphate pathway, non-oxidative phase, fructose-6P => ribose-5P (M00007)
* Entner-Doudoroff pathway, glucose-6P => glyceraldehyde-3P + pyruvate (M00008)
* Citrate cycle (TCA cycle, Krebs cycle) (M00009)
* Ethylmalonyl pathway (M00373)
* Propanoyl-CoA metabolism, propanoyl-CoA => succinyl-CoA (M00741)
* Glycine cleavage system (M00621)
* Pyruvate oxidation, pyruvate => acetyl-CoA (M00307)
* CAM (Crassulacean acid metabolism), light (M00169)
